One subsystem of Path2Models BMID000000142619, a genome-scale metabolic model of Mycobacterium smegmatis JS623: 8 reactions and 26 genes.
The model assigns no subsystems; reactions are grouped by the KEGG pathway of their KEGG reaction, so a group may be only a fragment of its pathway. Arrows are two-way because the pipeline did not curate directions.

reaction | equation | compartment | EC | gene rule | PMID
limonene 1,2-monooxygenase | H2O + (4R)-limonene 1beta,2beta-epoxide + NAD(+) ⇌ H(+) + NADH(2-) + dioxygen + (4R)-limonene | intracellular | 1.14.13.107 | Mycsm_02075 or Mycsm_05927 | -
limonene,NADPH:oxygen oxidoreductase | H2O + (4R)-limonene 1beta,2beta-epoxide + NADP(+) ⇌ H(+) + dioxygen + NADPH + (4R)-limonene | intracellular | 1.14.13.107 | Mycsm_02075 or Mycsm_05927 | -
(S)-limonene,NADH:oxygen oxidoreductase | H2O + a (4S)-1,2-epoxymenth-8-ene + NAD(+) ⇌ H(+) + NADH(2-) + dioxygen + (4S)-limonene | intracellular | 1.14.13.107 | Mycsm_02075 or Mycsm_05927 | -
(S)-limonene,NADPH:oxygen oxidoreductase | H2O + NADP(+) + a (4S)-1,2-epoxymenth-8-ene ⇌ H(+) + dioxygen + NADPH + (4S)-limonene | intracellular | 1.14.13.107 | Mycsm_02075 or Mycsm_05927 | -
limonene-1,2-epoxide hydrolase | H2O + (4R)-limonene 1beta,2beta-epoxide ⇌ (1S,2S,4R)-limonene-1,2-diol | intracellular | 3.3.2.8 | Mycsm_02532 or Mycsm_05018 | -
trans-2-Methyl-5-isopropylhexa-2,5-dienoyl-CoA hydro-lyase | 3-Hydroxy-2,6-dimethyl-5-methylene-heptanoyl-CoA ⇌ trans-2-Methyl-5-isopropylhexa-2,5-dienoyl-CoA + H2O | intracellular | 4.2.1.17 | Mycsm_00162 or Mycsm_00506 or Mycsm_00898 or Mycsm_00965 or Mycsm_00967 or Mycsm_01668 or Mycsm_02108 or Mycsm_02194 or Mycsm_02484 or Mycsm_02894 or Mycsm_04372 or Mycsm_04385 or Mycsm_04975 or Mycsm_05093 or Mycsm_05094 or Mycsm_05271 or Mycsm_05402 or Mycsm_05491 or Mycsm_05724 or Mycsm_05749 or Mycsm_05815 or Mycsm_06160 | -
cis-2-Methyl-5-isopropylhexa-2,5-dienoyl-CoA hydro-lyase | 3-Hydroxy-2,6-dimethyl-5-methylene-heptanoyl-CoA ⇌ cis-2-Methyl-5-isopropylhexa-2,5-dienoyl-CoA + H2O | intracellular | 4.2.1.17 | Mycsm_00162 or Mycsm_00506 or Mycsm_00898 or Mycsm_00965 or Mycsm_00967 or Mycsm_01668 or Mycsm_02108 or Mycsm_02194 or Mycsm_02484 or Mycsm_02894 or Mycsm_04372 or Mycsm_04385 or Mycsm_04975 or Mycsm_05093 or Mycsm_05094 or Mycsm_05271 or Mycsm_05402 or Mycsm_05491 or Mycsm_05724 or Mycsm_05749 or Mycsm_05815 or Mycsm_06160 | -
limonene-1,2-epoxide hydrolase | H2O + a (4S)-1,2-epoxymenth-8-ene ⇌ (1R,2R,4S)-limonene-1,2-diol | intracellular | 3.3.2.8 | Mycsm_02532 or Mycsm_05018 | -

Subsystem: Limonene and pinene degradation